Phenylalanine metabolism in an organism or community that the file does not name
Subsystem of H_sapiens_RECON1 (ankueken/SCC), a genome-scale metabolic model of an organism or community that the file does not name. It holds 18 reactions and 12 genes.

1. Aldehyde dehydrogenase (phenylacetaldehyde, NAD)_k1, EC 1.2.1.39, 1.2.1.5
   H2O [cytosol] + NAD+ [cytosol] + Phenylacetaldehyde [cytosol] + Enzyme_GPR_230 -> Enzyme_GPR_230_complex
   Genes: 222_AT1 or 218_AT1 or 221_AT1 or 220_AT1

2. Aldehyde dehydrogenase (phenylacetaldehyde, NAD)_k1, EC 1.2.1.39, 1.2.1.5
   Enzyme_GPR_230_complex -> H2O [cytosol] + NAD+ [cytosol] + Phenylacetaldehyde [cytosol] + Enzyme_GPR_230
   Genes: 222_AT1 or 218_AT1 or 221_AT1 or 220_AT1

3. ALDD19x P_k1, EC 1.2.1.19, 1.2.1.5
   H2O [cytosol] + NADP+ [cytosol] + Phenylacetaldehyde [cytosol] + Enzyme_GPR_230 -> Enzyme_GPR_230_complex
   Genes: 222_AT1 or 218_AT1 or 221_AT1 or 220_AT1

4. Aldehyde dehydrogenase (phenylacetaldehyde, NAD)_k2, EC 1.2.1.39, 1.2.1.5
   Enzyme_GPR_230_complex -> 2 H+ [cytosol] + NADH [cytosol] + Phenylacetic acid [cytosol] + Enzyme_GPR_230
   Genes: 222_AT1 or 218_AT1 or 221_AT1 or 220_AT1

5. Phenylacetate-CoA ligase_k1, EC 6.2.1.30
   ATP [cytosol] + CoA [cytosol] + Phenylacetic acid [cytosol] + Enzyme_GPR_1573 -> Enzyme_GPR_1573_complex
   Genes: Empty_grRule_786

6. Phenylacetate-CoA ligase_k1, EC 6.2.1.30
   Enzyme_GPR_1573_complex -> ATP [cytosol] + CoA [cytosol] + Phenylacetic acid [cytosol] + Enzyme_GPR_1573
   Genes: Empty_grRule_786

7. Phenylacetate-CoA ligase_k2, EC 6.2.1.30
   Enzyme_GPR_1573_complex -> Diphosphate [cytosol] + AMP [cytosol] + Phenylacetyl-CoA [cytosol] + Enzyme_GPR_1573
   Genes: Empty_grRule_786

8. Phenylacetyl-CoA:L-glutamine alpha-N-phenylacetyltransferase, EC 2.3.1.14
   L-Glutamine [cytosol] + Phenylacetyl-CoA [cytosol] + Enzyme_GPR_1590 -> Enzyme_GPR_1590_complex
   Genes: Empty_grRule_800

9. PHACCOAGLNAC_k1, EC 2.3.1.14
   Enzyme_GPR_1590_complex -> L-Glutamine [cytosol] + Phenylacetyl-CoA [cytosol] + Enzyme_GPR_1590
   Genes: Empty_grRule_800

10. Phenylacetyl-CoA:L-glutamine alpha-N-phenylacetyltransferase, EC 2.3.1.14
   Enzyme_GPR_1590_complex -> CoA [cytosol] + Pheacgln c [cytosol] + Enzyme_GPR_1590
   Genes: Empty_grRule_800

11. ALDD19x P_k1, EC 1.2.1.19, 1.2.1.5
   Enzyme_GPR_230_complex -> H2O [cytosol] + NADP+ [cytosol] + Phenylacetaldehyde [cytosol] + Enzyme_GPR_230
   Genes: 222_AT1 or 218_AT1 or 221_AT1 or 220_AT1

12. ALDD19x P_k2, EC 1.2.1.19, 1.2.1.5
   Enzyme_GPR_230_complex -> 2 H+ [cytosol] + NADPH [cytosol] + Phenylacetic acid [cytosol] + Enzyme_GPR_230
   Genes: 222_AT1 or 218_AT1 or 221_AT1 or 220_AT1

13. Phenethylamine oxidase, EC 1.4.3.21, 1.4.3.22, 1.4.3.4
   H2O [cytosol] + O2 [cytosol] + Phenethylamine [cytosol] + Enzyme_GPR_427 -> Enzyme_GPR_427_complex
   Genes: 4129_AT1 or 26_AT1 or 4128_AT1 or 314_AT1 or 314_AT2

14. PEAMNO_k1, EC 1.4.3.21, 1.4.3.22, 1.4.3.4
   Enzyme_GPR_427_complex -> H2O [cytosol] + O2 [cytosol] + Phenethylamine [cytosol] + Enzyme_GPR_427
   Genes: 4129_AT1 or 26_AT1 or 4128_AT1 or 314_AT1 or 314_AT2

15. Phenethylamine oxidase, EC 1.4.3.21, 1.4.3.22, 1.4.3.4
   Enzyme_GPR_427_complex -> Hydrogen peroxide [cytosol] + Ammonium [cytosol] + Phenylacetaldehyde [cytosol] + Enzyme_GPR_427
   Genes: 4129_AT1 or 26_AT1 or 4128_AT1 or 314_AT1 or 314_AT2

16. L-Phenylalanine carboxy-lyase, EC 4.1.1.28, 4.1.1.53
   H+ [cytosol] + L-Phenylalanine [cytosol] + Enzyme_GPR_176 -> Enzyme_GPR_176_complex
   Genes: 1644_AT1

17. PHYCBOXL_k1, EC 4.1.1.28, 4.1.1.53
   Enzyme_GPR_176_complex -> H+ [cytosol] + L-Phenylalanine [cytosol] + Enzyme_GPR_176
   Genes: 1644_AT1

18. L-Phenylalanine carboxy-lyase, EC 4.1.1.28, 4.1.1.53
   Enzyme_GPR_176_complex -> CO2 [cytosol] + Phenethylamine [cytosol] + Enzyme_GPR_176
   Genes: 1644_AT1

Genes: 222_AT1, 218_AT1, 221_AT1, 220_AT1, Empty_grRule_786, 4129_AT1, 26_AT1, 4128_AT1, 314_AT1, 314_AT2, Empty_grRule_800, 1644_AT1